# Degradation of aromatic compounds - Lachancea thermotolerans
KEGG pathway lth01220
Organism: Lachancea thermotolerans (Eukaryotes > Fungi > Ascomycetes > Saccharomycetes)
Projected from a reference pathway through KEGG orthologs, so not all of it need apply to this organism.
Class: Pathway map

Microorganisms are known to be capable of degrading diverse chemical substances including man-made chemicals in the environment that are mostly aromatic compounds. This diagram illustrates combination patterns of reaction modules for biodegradation of aromatic compounds, consisting of three main types of ring dihydroxylation modules, followed by meta- or ortho-cleavage modules, together with an optional preprocessing module for converting methyl group to carboxyl group on the aromatic ring.

Reactions
6-Hydroxyhexanoic acid => Adipate semialdehyde. 6-Hydroxyhexanoic acid + NADP+ <=> Adipate semialdehyde + NADPH + H+ (R05231, EC 1.1.1.2). Catalysed by alcohol dehydrogenase (NADP+): KLTH0B04972g, KLTH0E07964g.
1-Hydroxymethylnaphthalene => 1-Naphthaldehyde. 1-Hydroxymethylnaphthalene + NAD+ <=> 1-Naphthaldehyde + NADH + H+ (R06917, EC 1.1.1.1). Catalysed by S-(hydroxymethyl)glutathione dehydrogenase / alcohol dehydrogenase: KLTH0H01254g; alcohol dehydrogenase, propanol-preferring: KLTH0A00418g, KLTH0D05588g, KLTH0E05588g, KLTH0G15686g.
(2-Naphthyl)methanol => 2-Naphthaldehyde. (2-Naphthyl)methanol + NAD+ <=> 2-Naphthaldehyde + NADH + H+ (R06927, EC 1.1.1.1). Catalysed by S-(hydroxymethyl)glutathione dehydrogenase / alcohol dehydrogenase: KLTH0H01254g; alcohol dehydrogenase, propanol-preferring: KLTH0A00418g, KLTH0D05588g, KLTH0E05588g, KLTH0G15686g.
